Glyoxylate and dicarboxylate metabolism in Ethanoligenens harbinense YUAN-3
Subsystem of KBase model GCF_000178115.2, a genome-scale metabolic model of Ethanoligenens harbinense YUAN-3. It holds 4 reactions and 7 genes.
The model file names no subsystems; reactions are grouped by the subsystem or pathway that their identifiers have in BiGG, VMH, KEGG or MetaCyc, so a group may be only a fragment of its pathway.

reaction | equation | compartment | EC | gene rule | PMID
rxn00245_c0: (R,R)-tartrate hydro-lyase (oxaloacetate-forming) | Tartrate → H2O + Oxaloacetate | cytosol | 4.2.1.32 | ETHHA_RS03750 or ETHHA_RS03745 | -
rxn05734_c0: aldehyde dehydrogenase (glyoxylate, NAD) | H2O + NAD + Glyoxalate ⇌ NADH + 2 H+ + Oxalate | cytosol | - | ETHHA_RS03180 | -
rxn00980_c0: 2-Phosphoglycolate phosphohydrolase | H2O + 2-Phosphoglycolate → Phosphate + Glycolate | cytosol | 3.1.3.18 | ETHHA_RS13960 and ETHHA_RS05485 and ETHHA_RS04240 and ETHHA_RS02890 | -
rxn01014_c0: hydroxypyruvate carboxy-lyase (glycolaldehyde-forming) | CO2 + Glycolaldehyde → H+ + Hydroxypyruvate | cytosol | 4.1.1.40 | - | -